AGORA 1.03 Helicobacter bilis ATCC 43879: Alanine and aspartate metabolism
Organism: Helicobacter bilis ATCC 43879
9 reactions and 13 genes.

1. Alanine dehydrogenase (EC 1.4.1.1) (ALAD_R)
   L-alanine + H2O + NAD+ <=> H+ + NADH + Ammonium + pyruvate  (cytosol)
   Genes: 613026.4.peg.453 or 613026.4.peg.61

2. Alanine Racemase (ALAR), EC 5.1.1.1
   L-alanine <=> D-alanine  (cytosol)
   Genes: 613026.4.peg.1623

3. D-alanine--D-alanine ligase (EC 6.3.2.4) (ALAALA)
   2 D-alanine + ATP => ADP + D-Alanyl-D-alanine + H+ + phosphate  (cytosol)
   Genes: 613026.4.peg.451

4. Argininosuccinate Lyase (ARGSL), EC 4.3.2.1
   N(omega)-(L-Arginino)succinate <=> L-argininium(1+) + Fumarate  (cytosol)
   Genes: 613026.4.peg.686 or 613026.4.peg.790

5. argininosuccinate synthase, reversible (ARGSSr)
   L-aspartate(1-) + ATP + L-citrulline <=> AMP + N(omega)-(L-Arginino)succinate + H+ + Diphosphate  (cytosol)
   Genes: 613026.4.peg.1811

6. Asparagine Synthase (Glutamine-Hydrolysing) (ASNS1), EC 6.3.5.4
   L-aspartate(1-) + ATP + L-glutamine + H2O => AMP + L-asparagine + L-glutamate(1-) + H+ + Diphosphate  (cytosol)
   Genes: 613026.4.peg.459

7. L-Asparagine Amidohydrolase / Cyanoamino Acid Metabolism / Nitrogen Metabolism Ec:3.5.1.1 Ec:3.5.1.38 (r0127)
   L-asparagine + H2O => L-aspartate(1-) + Ammonium  (cytosol)
   Genes: 613026.4.peg.1552

8. L-aspartase (ASPT), EC 4.3.1.1
   L-aspartate(1-) => Fumarate + Ammonium  (cytosol)
   Genes: 613026.4.peg.1837 or 613026.4.peg.642

9. Aspartate Transaminase (ASPTA), EC 2.6.1.1
   2-Oxoglutarate + L-aspartate(1-) <=> L-glutamate(1-) + Oxaloacetate  (cytosol)
   Genes: 613026.4.peg.1053 or 613026.4.peg.846